Phenylalanine, tyrosine and tryptophan biosynthesis in Klebsiella aerogenes
Subsystem of Enterobacter aerogenes (ChildrenGutMicrobialGEMs), a genome-scale metabolic model of Klebsiella aerogenes. It holds 20 reactions.

1. Phosphoenolpyruvate:D-erythrose-4-phosphate (rxn01332), EC 2.5.1.54
   H2O + Phosphoenolpyruvate + D-Erythrose4-phosphate => H+ + Phosphate + DAHP  (cyrosol)

2. 2-Dehydro-3-deoxy-D-arabino-heptonate 7-phosphate phosphate-lyase (rxn02212), EC 4.2.3.4
   DAHP => H+ + Phosphate + 5-Dehydroquinate  (cyrosol)

3. 3-Dehydroquinate hydro-lyase (rxn02213), EC 4.2.1.10
   5-Dehydroquinate => H2O + 3-Dehydroshikimate  (cyrosol)

4. Shikimate:NADP+ 5-oxidoreductase (rxn01740), EC 1.1.1.25
   NADP + Shikimate <=> H+ + NADPH + 3-Dehydroshikimate  (cyrosol)

5. Quinate:pyrroloquinoline-quinone 5-oxidoreductase (rxn01364), EC 1.1.5.8
   Pyrroloquinoline-quinone + Quinate => 5-Dehydroquinate + PQQH2  (cyrosol)

6. L-Aspartate:2-oxoglutarate aminotransferase (rxn01270), EC 2.6.1.57
   Oxaloacetate + Pretyrosine <=> L-Aspartate + Prephenate  (cyrosol)

7. Prephenate hydro-lyase (decarboxylating) (rxn01000), EC 4.2.1.51
   H+ + Prephenate => CO2 + H2O + Phenylpyruvate  (cyrosol)

8. Prephenate:NADP+ oxidoreductase(decarboxylating) (rxn01269), EC 1.3.1.13
   NADP + Prephenate => CO2 + NADPH + p-hydroxyphenylpyruvate  (cyrosol)

9. Prephenate:NAD+ oxidoreductase(decarboxylating) (rxn01268), EC 1.3.1.12
   NAD + Prephenate => CO2 + NADH + p-hydroxyphenylpyruvate  (cyrosol)

10. ATP:shikimate 3-phosphotransferase (rxn01739), EC 2.7.1.71
   ATP + Shikimate <=> ADP + 3-phosphoshikimate  (cyrosol)

11. Phosphoenolpyruvate:3-phosphoshikimate (rxn02476), EC 2.5.1.19
   Phosphoenolpyruvate + 3-phosphoshikimate => H+ + Phosphate + 5-O--1-Carboxyvinyl-3-phosphoshikimate  (cyrosol)
   Genes: unknown gene

12. 5-O-(1-Carboxyvinyl)-3-phosphoshikimate phosphate-lyase (rxn01255), EC 4.2.3.5
   5-O--1-Carboxyvinyl-3-phosphoshikimate => H+ + Phosphate + Chorismate  (cyrosol)

13. Chorismate pyruvate-lyase (amino-accepting) (rxn00726), EC 4.1.3.27
   Chorismate + NH3 => H+ + H2O + Pyruvate + Anthranilate  (cyrosol)

14. N-(5-Phospho-D-ribosyl)anthranilate:pyrophosphate (rxn00791), EC 2.4.2.18
   PRPP + Anthranilate => PPi + N-5-phosphoribosyl-anthranilate  (cyrosol)

15. N-(5-Phospho-beta-D-ribosyl)anthranilate ketol-isomerase (rxn02508), EC 5.3.1.24
   N-5-phosphoribosyl-anthranilate <=> 1-(2-carboxyphenylamino)-1-deoxyribulose 5-phosphate  (cyrosol)

16. 1-(2-Carboxyphenylamino)-1-deoxy-D-ribulose-5-phosphate (rxn02507), EC 4.1.1.48
   H+ + 1-(2-carboxyphenylamino)-1-deoxyribulose 5-phosphate => CO2 + H2O + Indoleglycerol phosphate  (cyrosol)

17. (1S,2R)-1-C-(indol-3-yl)glycerol 3-phosphate (rxn01682), EC 4.1.2.8
   Indoleglycerol phosphate <=> Glyceraldehyde3-phosphate + indol  (cyrosol)

18. L-Serine hydro-lyase (adding indoleglycerol-phosphate) (rxn00474), EC 4.2.1.122
   L-Serine + indol => H2O + L-Tryptophan  (cyrosol)

19. Chorismate pyruvate-lyase (amino-accepting) (rxn00727), EC 4.1.3.27
   Chorismate + L-Glutamine => H+ + L-Glutamate + Pyruvate + Anthranilate  (cyrosol)

20. L-Arogenate hydro-lyase (decarboxylating) (rxn00490), EC 4.2.1.51
   H+ + Pretyrosine => CO2 + H2O + L-Phenylalanine  (cyrosol)